Model Exported from COBRA Toolbox (emilpaulitz/PCM): MetaCyc:tetrahydrofolate biosynthesis II
Organism: an organism or community that the file does not name
3 reactions and 5 genes.

reaction | equation | compartment | EC | gene rule | PMID
R01716: chorismate:L-glutamine aminotransferase; 2.6.1.85 | Glutamine + H+, proton + Chorismate + 10.8698 prot_G00590 → Glutamate + 4-Amino-4-deoxychorismate | chloroplast | 2.6.1.85 | ATShahdara_2G27450 | -
R05553_EXP_1: 4-amino-4-deoxychorismate pyruvate-lyase; 4.1.3.38 | 4-Amino-4-deoxychorismate + 1.62082 prot_A0A1I9LMN9 + 1.44073 prot_G00498 + 0.624061 prot_G01526 → Pyruvate + H+, proton + 4-Aminobenzoate; p-ABA | chloroplast | 4.1.3.38 | ATShahdara_2G28170 and ATShahdara_5G56540 and At3g55870 | -
R05553_EXP_2: 4-amino-4-deoxychorismate pyruvate-lyase; 4.1.3.38 | 4-Amino-4-deoxychorismate + 1.44073 prot_G00498 + 0.624061 prot_G01526 + 1.63162 prot_P32068 → Pyruvate + H+, proton + 4-Aminobenzoate; p-ABA | chloroplast | 4.1.3.38 | ATShahdara_2G28170 and ATShahdara_5G56540 and At5g05730 | -

Genes: ATShahdara_2G27450, ATShahdara_2G28170, ATShahdara_5G56540, At3g55870, At5g05730